Tyrosine, Tryptophan, and Phenylalanine Metabolism in an organism or community that the file does not name
Subsystem of bin_57_operams (gzampieri/coco_paper), a genome-scale metabolic model of an organism or community that the file does not name. It holds 27 reactions and 27 genes.
The model file names no subsystems; reactions are grouped by the subsystem or pathway that their identifiers have in BiGG, VMH, KEGG or MetaCyc, so a group may be only a fragment of its pathway.

reaction | equation | compartment | EC | gene rule | PMID
DKFPR | H+ + NADH + 6-deoxy-5-ketofructose 1-phosphate <=> NAD+ + 6-deoxy-5-ketomannitol 1-phosphate | cytosol | - | - | -
DKMPASPL | L-Aspartate 4-semialdehyde + 6-deoxy-5-ketomannitol 1-phosphate => Glyceraldehyde 3-phosphate + 3,7-dideoxy-D-threo-hepto-2-amino-6-ulosonate | cytosol | - | bin_57_operams__8_21 | -
DOHDUS | H2O + NAD+ + 3,7-dideoxy-D-threo-hepto-2-amino-6-ulosonate => H+ + NADH + Ammonium + 3,7-dideoxy-D-threo-hepto-2,6-diulosonate | cytosol | - | bin_57_operams__8_23 | -
DHQS2 | 3,7-dideoxy-D-threo-hepto-2,6-diulosonate => 3-Dehydroquinate | cytosol | - | bin_57_operams__8_23 | -
3-dehydroquinate dehydratase, irreversible | 3-Dehydroquinate => 3-Dehydroshikimate + H2O | cytosol | 4.2.1.10 | bin_57_operams__6_9 or bin_57_operams__8_29 | -
Shikimate dehydrogenase | 3-Dehydroshikimate + H+ + NADPH <=> NADP+ + Shikimate | cytosol | 1.1.1.282 | bin_57_operams__8_27 | -
Shikimate kinase | ATP + Shikimate => ADP + H+ + Shikimate 5-phosphate | cytosol | 2.7.1.71 | bin_57_operams__4_50 | -
3-phosphoshikimate 1-carboxyvinyltransferase | Phosphoenolpyruvate + Shikimate 5-phosphate <=> 5-O-(1-Carboxyvinyl)-3-phosphoshikimate + Phosphate | cytosol | 2.5.1.19 | bin_57_operams__8_26 | -
Chorismate synthase | 5-O-(1-Carboxyvinyl)-3-phosphoshikimate => Chorismate + Phosphate | cytosol | 4.2.3.5 | bin_57_operams__8_28 | -
Anthranilate synthase | Chorismate + L-Glutamine => Anthranilate + L-Glutamate + H+ + Pyruvate | cytosol | 4.1.3.27 | bin_57_operams__7_66 or bin_57_operams__7_67 or (bin_57_operams__7_66 and bin_57_operams__7_67) | -
Anthranilate phosphoribosyltransferase | Anthranilate + 5-Phospho-alpha-D-ribose 1-diphosphate => Diphosphate + N-(5-Phospho-D-ribosyl)anthranilate | cytosol | 2.4.2.18 | bin_57_operams__7_67 or bin_57_operams__7_68 | -
Phosphoribosylanthranilate isomerase (irreversible) | N-(5-Phospho-D-ribosyl)anthranilate => 1-(2-Carboxyphenylamino)-1-deoxy-D-ribulose 5-phosphate | cytosol | 5.3.1.24 | bin_57_operams__5_63 or bin_57_operams__7_70 | -
Indole-3-glycerol-phosphate synthase | 1-(2-Carboxyphenylamino)-1-deoxy-D-ribulose 5-phosphate + H+ => C'-(3-Indolyl)-glycerol 3-phosphate + CO2 + H2O | cytosol | 4.1.1.48 | bin_57_operams__7_69 | -
Tryptophan synthase (indoleglycerol phosphate) | C'-(3-Indolyl)-glycerol 3-phosphate + L-Serine => Glyceraldehyde 3-phosphate + H2O + L-Tryptophan | cytosol | 4.2.1.20 | bin_57_operams__7_71 or bin_57_operams__7_72 or (bin_57_operams__7_65 and bin_57_operams__7_72) or (bin_57_operams__7_71 and bin_57_operams__7_72) | -
Tryptophan synthase (indoleglycerol phosphate) | C'-(3-Indolyl)-glycerol 3-phosphate => Glyceraldehyde 3-phosphate + Indole | cytosol | 4.2.1.20 | bin_57_operams__7_71 or bin_57_operams__7_72 or (bin_57_operams__7_71 and bin_57_operams__7_72) | -
Tryptophan synthase (indole) | Indole + L-Serine => H2O + L-Tryptophan | cytosol | 4.2.1.20 | bin_57_operams__7_65 or bin_57_operams__7_71 or bin_57_operams__7_72 or (bin_57_operams__7_71 and bin_57_operams__7_72) | -
Phenylalanine transaminase | 2-Oxoglutarate + L-Phenylalanine <=> L-Glutamate + Phenylpyruvate | cytosol | 2.6.1.9 | bin_57_operams__1_135 or bin_57_operams__5_157 or bin_57_operams__7_21 or bin_57_operams__7_54 | -
Tyrosine transaminase | 2-Oxoglutarate + L-Tyrosine <=> 3-(4-Hydroxyphenyl)pyruvate + L-Glutamate | cytosol | 2.6.1.1, 2.6.1.5, 2.6.1.57 | bin_57_operams__1_135 or bin_57_operams__5_157 or bin_57_operams__7_21 or bin_57_operams__7_54 | -
IOR3 | 3-(4-Hydroxyphenyl)pyruvate + CoA + 2 Ferredoxin (oxidized) 2[4Fe-4S] => CO2 + H+ + 2 Ferredoxin (reduced) 2[4Fe-4S] + 4 Hydroxyphenylacetyl CoA C29H42N7O18P3S | cytosol | - | bin_57_operams__2_127 and bin_57_operams__2_128 | -
Indolepyruvate ferredoxin oxidoreductase (hydroxyphenylpyvurate) | 3-(4-Hydroxyphenyl)pyruvate + CoA + Ferredoxin (oxidized form 4:2) <=> CO2 + H+ + 4 Hydroxyphenylacetyl CoA C29H42N7O18P3S + Ferredoxin (reduced form 4:2) | cytosol | - | bin_57_operams__18_4 | -
Indolepyruvate ferredoxin oxidoreductase (phenylpyvurate) | CoA + Phenylpyruvate + Ferredoxin (oxidized form 4:2) <=> CO2 + H+ + Phenylacetyl-CoA + Ferredoxin (reduced form 4:2) | cytosol | - | bin_57_operams__18_4 | -
Indolepyruvate ferredoxin oxidoreductase | CoA + Indolepyruvate + Ferredoxin (oxidized form 4:2) <=> CO2 + H+ + Ferredoxin (reduced form 4:2) + S-2-(indol-3-yl)acetyl-CoA | cytosol | - | bin_57_operams__18_4 | -
IOR2 | CoA + Phenylpyruvate + 2 Ferredoxin (oxidized) 2[4Fe-4S] => CO2 + H+ + Phenylacetyl-CoA + 2 Ferredoxin (reduced) 2[4Fe-4S] | cytosol | - | bin_57_operams__2_127 and bin_57_operams__2_128 | -
Chorismate mutase | Chorismate => Prephenate | cytosol | 5.4.99.5 | bin_57_operams__10_69 or bin_57_operams__8_25 | -
Prephenate dehydrogenase | NAD+ + Prephenate => 3-(4-Hydroxyphenyl)pyruvate + CO2 + NADH | cytosol | 1.3.1.12 | bin_57_operams__8_24 | -
Prephenate dehydratase | H+ + Prephenate => CO2 + H2O + Phenylpyruvate | cytosol | 4.2.1.91 | bin_57_operams__8_25 | -
IOR | CoA + Indolepyruvate + 2 Ferredoxin (oxidized) 2[4Fe-4S] => CO2 + H+ + 2 Ferredoxin (reduced) 2[4Fe-4S] + S-2-(indol-3-yl)acetyl-CoA | cytosol | - | bin_57_operams__2_127 and bin_57_operams__2_128 | -

Genes: bin_57_operams__7_67, bin_57_operams__7_68, bin_57_operams__7_66, bin_57_operams__10_69, bin_57_operams__8_25, bin_57_operams__8_28, bin_57_operams__8_23, bin_57_operams__6_9, bin_57_operams__8_29, bin_57_operams__8_21, bin_57_operams__7_69, bin_57_operams__2_127, bin_57_operams__2_128, bin_57_operams__18_4, bin_57_operams__1_135, bin_57_operams__5_157, bin_57_operams__7_21, bin_57_operams__7_54, bin_57_operams__8_24, bin_57_operams__5_63, bin_57_operams__7_70, bin_57_operams__8_26, bin_57_operams__8_27, bin_57_operams__4_50, bin_57_operams__7_71, bin_57_operams__7_72, bin_57_operams__7_65